A KEGG organism pathway
Organism: Klebsiella pneumoniae PMK1 (Prokaryotes > Bacteria > Enterobacteria > Klebsiella)
Derived from the reference map by orthology, which does not show that the pathway is active here.

Interactions and regulation (reference wiring, genes placed by orthology)
* Key: -> activation, -| inhibition, => induced expression, =| repressed expression, --- binding, -+- dissociation, ..> indirect effect, -/- lost interaction, ... state change.
* Sulfate/Thiosulfate is linked to the complex of cysA_1 + cysW_1 + cysT + cysP (relation type not given)
* Orthophosphate is linked to the complex of pstB + pstA + pstC + pstS (relation type not given)
* Nitrate/Nitrite/Cyanate is linked to the complex of cmpC_2 + cmpB + nrtA (relation type not given)
* L-Lysine/L-Arginine/L-Ornithine is linked to the complex of argT/hisJ_2 + hisQ_1 + hisM + hisP (relation type not given)
* L-Glutamine is linked to the complex of glnQ_3 + glnP_3 + glnH_2 (relation type not given)
* Orthophosphoric monoester is linked to the complex of phnC/glnQ + phnE_1/phnE_2/phnE + phnD (relation type not given)
* L-Histidine is linked to the complex of hisP + hisQ_1 + hisM + hisJ_1 (relation type not given)
* Taurine is linked to the complex of tauB + ssuC_1 + tauA (relation type not given)
* Alkanesulfonate is linked to the complex of ssuB_1/ssuB_3 + ssuC_2/ssuC_5 + ssuA_1 group (ssuA_1, ssuA_2, ssuA_3, PMK1_04472 [ssuA]) (relation type not given)
* 4-Amino-5-hydroxymethyl-2-methylpyrimidine/N-Formyl-4-amino-5-aminomethyl-2-methylpyrimidine is linked to the complex of ssuB_2 + ssuC_3 + PMK1_04140 [thiY] (relation type not given)
* L-Arginine is linked to the complex of artP + artQ_1 + artM_1 + artI + artJ_1/artJ_2 (relation type not given)
* L-Glutamate/L-Aspartate is linked to the complex of glnQ_2 + gltK_2 + gltK_1 + gltI (relation type not given)
* Spermidine/Putrescine is linked to the complex of potA_3 + potB + ydcV_2 + potD (relation type not given)
* Thiamine is linked to the complex of thiQ + cysW_2 + thiB (relation type not given)
* Fe3+ is linked to the complex of fbpC/malK_3/potA_5 + phnV_3/cysW_3/cysW_4 + fbpA_1/fbpA_2/PMK1_04452 [afuA] (relation type not given)
* Molybdate is linked to the complex of ylmA + cysA_2 + modB + modA_1/modA_2/PMK1_04642 [modA] (relation type not given)
* L-Cystine is linked to the complex of artM_2 + yecS_4 + fliY_7 (relation type not given)
* Putrescine is linked to the complex of ydcV_1 + potA_2 + potF_1 + potH (relation type not given)
* 2-Aminoethylphosphonate is linked to the complex of phnV_1 + phnT + phnS + phnU (relation type not given)
* Maltose/Maltodextrin is linked to the complex of malK_1/malK_2 + malG_1 + malF_1 + malE (relation type not given)
* Betaine/Choline/L-Proline is linked to the complex of proV + proW + proX (relation type not given)
* Betaine/Choline/L-Proline is linked to the complex of yehX + yehW/yehY + osmF (relation type not given)
* Galactose oligosaccharide/Cyclomaltodextrin/Maltodextrin is linked to the complex of malK_1/malK_2 + malG_2 + malF_2 + cycB (relation type not given)
* L-Valine/L-Leucine/L-Isoleucine is linked to the complex of livF_1/livF_2/livF_6 + lptB_2/lptB_3/glnQ_7 + livH_2/livH_5/PMK1_01321 [livM] + livH_1/livH_3/livH_6 + livK group (livK, livJ_1, braC, livJ_2) (relation type not given)
* Mannitol/D-Sorbitol is linked to malK_1/malK_2 (relation type not given)
* D-Methionine is linked to the complex of metN_1 group (metN_1, metN_2, metN_3, metN2) + metI_1 group (metI_1, metI_2, metI_3, metI_4) + metQ_1 group (metQ_1, nlpA, metQ_2, metQ_3, metQ_4, metQ_5) (relation type not given)
* Urea is linked to the complex of livF_3/livF_5 + livF_4 + PMK1_03942 [urtC] + livH_4 + amiC_2 (relation type not given)
* Pectate/D-Galacturonate is linked to the complex of sugC + araQ + lacF + yesO (relation type not given)
* Oligopeptide is linked to the complex of oppF_3 + oppD_3 + oppC + oppB + oppA_1/mppA/oppA_2 (relation type not given)
* Dipeptide/Heme/5-Aminolevulinate is linked to the complex of oppF_1 + oppD_1 + dppC + dppB_1 + dppA_1/dppA_3 (relation type not given)
* alpha,alpha-Trehalose/Maltose is linked to malK_1/malK_2 (relation type not given)
* Glutathione is linked to the complex of gsiA_2 + gsiD_1 + gsiC_1 + gsiB_1 (relation type not given)
* Nickel(2+) is linked to the complex of nikE + nikD + nikC + nikB + nikA (relation type not given)
* Phospholipid is linked to the complex of mlaF + mlaE + mlaC + mlaD + mlaB (relation type not given)
* L-Arabinose is linked to the complex of araG + rbsC_10 + araF (relation type not given)
* Methyl beta-D-galactoside is linked to the complex of mglA_1 + mglC + mglB_1 (relation type not given)
* D-Xylose is linked to the complex of xylG_1/xylG_2 + xylH_1/xylH_2 + xylF_1/xylF_3 (relation type not given)
* AI-2/D-Ribose/D-Xylose is linked to the complex of rbsA_1 group (rbsA_1, rbsA_3, xylG_3, rbsA_7) + rbsC_1 group (rbsC_1, rbsC_3, rbsC_8, alsC, rbsC_9) + rbsB_1 group (rbsB_1, rbsB_2, ytfQ_2, rbsB_5) (relation type not given)
* D-Galactofuranose is linked to the complex of ytfQ_1 + rbsA_4 + ytfT/yjfF (relation type not given)
* D-Rhamnose is linked to the complex of rbsA_2 + lsrD_2 + rbsC_2 + lsrB_2 (relation type not given)
* Erythritol is linked to the complex of rbsA_6 + rbsC_6 + rbsB_4 (relation type not given)
* sn-Glycerol 3-phosphate is linked to the complex of ugpC_1/ugpC_2 + lacG_1/lacG_2 + ugpA_1/ugpA_2 + ugpB_1/ugpB_2 (relation type not given)
* myo-Inositol is linked to the complex of mglA_2 + rbsC_5 + mglB_2/mglB_3 (relation type not given)

Genes
* cysP (PMK1_00270): Thiosulfate-binding protein precursor [K02048]
* sbp (PMK1_01512): Sulfate starvation-induced protein 2 [K23163]
* cysT (PMK1_00269): Sulfate transport system permease protein CysT [K02046]
* cysW_1 (PMK1_00268): Sulfate transport system permease protein CysW [K02047]
* cysA_1 (PMK1_00267): Sulfate/thiosulfate import ATP-binding protein CysA [K02045; EC 7.3.2.3]
* nrtA (PMK1_04590): Nitrate transport protein NrtA precursor [K15576]
* cmpB (PMK1_04589): Bicarbonate transport system permease protein CmpB [K15577]
* cmpC_2 (PMK1_04588): Bicarbonate transport ATP-binding protein CmpC [K15578; EC 7.3.2.4]
* tauA (PMK1_02638): Sulfate starvation-induced protein 1 [K15551]
* ssuC_1 (PMK1_02640): Putative aliphatic sulfonates transport permease protein SsuC [K15552]
* tauB (PMK1_02639): Taurine import ATP-binding protein TauB [K10831; EC 7.6.2.7]
* ssuA_1 (PMK1_00622): Putative aliphatic sulfonates-binding protein precursor [K15553]
* ssuA_2 (PMK1_03305): Putative aliphatic sulfonates-binding protein precursor [K15553]
* PMK1_04472: ABC transporter, substrate-binding protein, aliphatic sulfonates family [K15553]
* ssuA_3 (PMK1_04473): Putative aliphatic sulfonates-binding protein precursor [K15553]
* ssuC_2 (PMK1_03303): Putative aliphatic sulfonates transport permease protein SsuC [K15554]
* ssuC_5 (PMK1_04471): Putative aliphatic sulfonates transport permease protein SsuC [K15554]
* ssuB_1 (PMK1_03302): Aliphatic sulfonates import ATP-binding protein SsuB [K15555; EC 7.6.2.14]
* ssuB_3 (PMK1_04470): Aliphatic sulfonates import ATP-binding protein SsuB [K15555; EC 7.6.2.14]
* PMK1_04140: Putative thiamine biosynthesis protein [K15598]
* ssuC_3 (PMK1_04139): Putative aliphatic sulfonates transport permease protein SsuC [K15599]
* ssuB_2 (PMK1_04138): Aliphatic sulfonates import ATP-binding protein SsuB [K15600]
* modA_1 (PMK1_03103): Molybdate-binding periplasmic protein precursor [K02020]
* modA_2 (PMK1_04491): Molybdate-binding periplasmic protein precursor [K02020]
* PMK1_04642: Maltose-binding periplasmic protein [K02020]
* modB (PMK1_03104): Molybdenum transport system permease protein ModB [K02018]
* cysA_2 (PMK1_03105): Sulfate/thiosulfate import ATP-binding protein CysA [K02017; EC 7.3.2.5]
* ylmA (PMK1_03100): putative ABC transporter ATP-binding protein YlmA [K05776]
* fbpA_1 (PMK1_03338): Iron(III)-binding periplasmic protein [K02012]
* fbpA_2 (PMK1_04227): Major ferric iron-binding protein [K02012]
* PMK1_04452: ABC-type thiamine transport system, periplasmic component [K02012]
* phnV_3 (PMK1_03339): Putative 2-aminoethylphosphonate transport system permease protein PhnV [K02011]
* cysW_3 (PMK1_04226): Sulfate transport system permease protein CysW [K02011]
* cysW_4 (PMK1_04451): Sulfate transport system permease protein CysW [K02011]
* fbpC (PMK1_03340): Fe(3+) ions import ATP-binding protein FbpC [K02010; EC 7.2.2.7]
* malK_3 (PMK1_04228): Maltose/maltodextrin import ATP-binding protein MalK [K02010; EC 7.2.2.7]
* potA_5 (PMK1_04450): Spermidine/putrescine import ATP-binding protein PotA [K02010; EC 7.2.2.7]
* thiB (PMK1_02375): Thiamine-binding periplasmic protein precursor [K02064]
* cysW_2 (PMK1_02374): Sulfate transport system permease protein CysW [K02063]
* thiQ (PMK1_02373): Thiamine import ATP-binding protein ThiQ [K02062; EC 7.6.2.15]
* potD (PMK1_03469): Spermidine/putrescine-binding periplasmic protein precursor [K11069]
* ydcV_2 (PMK1_03470): Inner membrane ABC transporter permease protein YdcV [K11070]
* potB (PMK1_03471): Spermidine/putrescine transport system permease protein PotB [K11071]
* potA_3 (PMK1_03472): Spermidine/putrescine import ATP-binding protein PotA [K11072; EC 7.6.2.11]
* potF_1 (PMK1_03221): Putrescine-binding periplasmic protein precursor [K11073]
* ydcV_1 (PMK1_03224): Inner membrane ABC transporter permease protein YdcV [K11074]
* potH (PMK1_03223): Putrescine transport system permease protein PotH [K11075]
* potA_2 (PMK1_03222): Spermidine/putrescine import ATP-binding protein PotA [K11076; EC 7.6.2.16]
* phnS (PMK1_01567): Putative 2-aminoethylphosphonate-binding periplasmic protein precursor [K11081]
* phnV_1 (PMK1_01564): Putative 2-aminoethylphosphonate transport system permease protein PhnV [K11082]
* phnU (PMK1_01565): Putative 2-aminoethylphosphonate transport system permease protein PhnU [K11083]
* phnT (PMK1_01566): Putative 2-aminoethylphosphonate import ATP-binding protein PhnT [K11084]
* proX (PMK1_00486): Glycine betaine-binding periplasmic protein precursor [K02002]
* proW (PMK1_00485): Glycine betaine/L-proline transport system permease protein ProW [K02001]
* proV (PMK1_00484): Glycine betaine/L-proline transport ATP-binding protein ProV [K02000; EC 7.6.2.9]
* osmF (PMK1_00055): Putative osmoprotectant uptake system substrate-binding protein OsmF precursor [K05845]
* yehW (PMK1_00052): Putative osmoprotectant uptake system permease protein YehW [K05846]
* yehY (PMK1_00054): Putative osmoprotectant uptake system permease protein YehY [K05846]
* yehX (PMK1_00053): Putative osmoprotectant uptake system ATP-binding protein YehX [K05847; EC 7.6.2.9]
* malE (PMK1_01897): Maltodextrin-binding protein [K10108]
* malF_1 (PMK1_01896): Maltose transport system permease protein MalF [K10109]
* malG_1 (PMK1_01895): Maltose transport system permease protein MalG [K10110]
* malK_1 (PMK1_01898): Maltose/maltodextrin import ATP-binding protein MalK [K10111; EC 7.5.2.-]
* malK_2 (PMK1_02756): Maltose/maltodextrin import ATP-binding protein MalK [K10111; EC 7.5.2.-]
* cycB (PMK1_02757): Cyclodextrin-binding protein precursor [K15770]
* malF_2 (PMK1_02758): Maltose transport system permease protein MalF [K15771]
* malG_2 (PMK1_02759): Maltose transport system permease protein MalG [K15772]
* yesO (PMK1_00741): Putative ABC transporter substrate-binding protein YesO [K10192]
* lacF (PMK1_00737): Lactose transport system permease protein LacF [K10193]
* araQ (PMK1_00738): L-arabinose transport system permease protein AraQ [K10194]
* sugC (PMK1_00740): Trehalose import ATP-binding protein SugC [K10195]
* mlaC (PMK1_01110): putative phospholipid-binding protein MlaC precursor [K07323]
* mlaD (PMK1_01111): putative phospholipid ABC transporter-binding protein MlaD [K02067]
* mlaE (PMK1_01112): putative phospholipid ABC transporter permease protein MlaE [K02066]
* mlaB (PMK1_01109): putative phospholipid ABC transporter-binding protein MlaB [K07122]
* mlaF (PMK1_01113): putative phospholipid import ATP-binding protein MlaF [K02065]
* rbsB_1 (PMK1_01655): D-ribose-binding periplasmic protein precursor [K10439]
* rbsB_2 (PMK1_01960): D-ribose-binding periplasmic protein precursor [K10439]
* ytfQ_2 (PMK1_02974): ABC transporter periplasmic-binding protein YtfQ precursor [K10439]
* rbsB_5 (PMK1_04068): D-ribose-binding periplasmic protein precursor [K10439]
* rbsC_1 (PMK1_01654): Ribose transport system permease protein RbsC [K10440]
* rbsC_3 (PMK1_01961): Ribose transport system permease protein RbsC [K10440]
* rbsC_8 (PMK1_02971): Ribose transport system permease protein RbsC [K10440]
* alsC (PMK1_02972): D-allose transport system permease protein AlsC [K10440]
* rbsC_9 (PMK1_04071): Ribose transport system permease protein RbsC [K10440]
* rbsA_1 (PMK1_01653): Ribose import ATP-binding protein RbsA [K10441; EC 7.5.2.7]
* rbsA_3 (PMK1_01962): Ribose import ATP-binding protein RbsA [K10441; EC 7.5.2.7]
* xylG_3 (PMK1_02973): Xylose import ATP-binding protein XylG [K10441; EC 7.5.2.7]
* rbsA_7 (PMK1_04070): Ribose import ATP-binding protein RbsA [K10441; EC 7.5.2.7]
* rbsD (PMK1_01652): D-ribose pyranase [K06726; EC 5.4.99.62]
* araF (PMK1_04758): L-arabinose-binding periplasmic protein precursor [K10537]
* rbsC_10 (PMK1_04756): Ribose transport system permease protein RbsC [K10538]
* araG (PMK1_04757): Arabinose import ATP-binding protein AraG [K10539; EC 7.5.2.12]
* ytfQ_1 (PMK1_02090): ABC transporter periplasmic-binding protein YtfQ precursor [K23508]
* ytfT (PMK1_02092): Inner membrane ABC transporter permease protein YtfT [K23509]
* yjfF (PMK1_02093): Inner membrane ABC transporter permease protein YjfF [K23509]
* rbsA_4 (PMK1_02091): Ribose import ATP-binding protein RbsA [K10820; EC 7.5.2.9]
* mglB_1 (PMK1_00075): D-galactose/D-glucose-binding protein [K10540]
* mglC (PMK1_00073): Galactoside transport system permease protein MglC [K10541]
* mglA_1 (PMK1_00074): Galactose/methyl galactoside import ATP-binding protein MglA [K10542; EC 7.5.2.11]
* xylF_1 (PMK1_00861): D-xylose-binding periplasmic protein precursor [K10543]
* xylF_3 (PMK1_01435): D-xylose-binding periplasmic protein precursor [K10543]
* xylH_1 (PMK1_00863): Xylose transport system permease protein XylH [K10544]
* xylH_2 (PMK1_01437): Xylose transport system permease protein XylH [K10544]
* xylG_1 (PMK1_00862): Xylose import ATP-binding protein XylG [K10545; EC 7.5.2.10]
* xylG_2 (PMK1_01436): Xylose import ATP-binding protein XylG [K10545; EC 7.5.2.10]
* lsrB_2 (PMK1_01700): Autoinducer 2-binding protein LsrB precursor [K10559]
* rbsC_2 (PMK1_01698): Ribose transport system permease protein RbsC [K10560]
* lsrD_2 (PMK1_01697): Autoinducer 2 import system permease protein LsrD [K10561]
* rbsA_2 (PMK1_01699): Ribose import ATP-binding protein RbsA [K10562; EC 7.5.2.-]
* rbsB_4 (PMK1_02927): D-ribose-binding periplasmic protein precursor [K17202]
* rbsC_6 (PMK1_02921): Ribose transport system permease protein RbsC [K17203]
* rbsA_6 (PMK1_02922): Ribose import ATP-binding protein RbsA [K17204]
* mglB_2 (PMK1_02835): D-galactose/D-glucose-binding protein [K17213]
* mglB_3 (PMK1_04612): D-galactose/D-glucose-binding protein [K17213]
* rbsC_5 (PMK1_02837): Ribose transport system permease protein RbsC [K17214]
* mglA_2 (PMK1_02836): Galactose/methyl galactoside import ATP-binding protein MglA [K17215]
* ugpB_1 (PMK1_01316): sn-glycerol-3-phosphate-binding periplasmic protein UgpB precursor [K05813]
* ugpB_2 (PMK1_02146): sn-glycerol-3-phosphate-binding periplasmic protein UgpB precursor [K05813]
* ugpA_1 (PMK1_01315): sn-glycerol-3-phosphate transport system permease protein UgpA [K05814]
* ugpA_2 (PMK1_02150): sn-glycerol-3-phosphate transport system permease protein UgpA [K05814]
* lacG_1 (PMK1_01314): Lactose transport system permease protein LacG [K05815]
* lacG_2 (PMK1_02149): Lactose transport system permease protein LacG [K05815]
* ugpC_1 (PMK1_01313): sn-glycerol-3-phosphate import ATP-binding protein UgpC [K05816; EC 7.6.2.10]
* ugpC_2 (PMK1_02147): sn-glycerol-3-phosphate import ATP-binding protein UgpC [K05816; EC 7.6.2.10]
* pstS (PMK1_01632): Phosphate-binding protein PstS precursor [K02040]
* pstC (PMK1_01631): Phosphate transport system permease protein PstC [K02037]
* pstA (PMK1_01630): Phosphate transport system permease protein PstA [K02038]
* pstB (PMK1_01629): Phosphate import ATP-binding protein PstB [K02036; EC 7.3.2.1]
* phnD (PMK1_02614): Phosphate-import protein PhnD precursor [K02044]
* phnD (PMK1_a00055): Phosphate-import protein PhnD precursor [K02044]
* phnE_1 (PMK1_02612): Phosphate-import permease protein PhnE [K02042]
* phnE_2 (PMK1_02613): Phosphate-import permease protein PhnE [K02042]
* phnE (PMK1_a00056): Phosphate-import permease protein PhnE [K02042]
* phnC (PMK1_02615): Phosphate-import ATP-binding protein PhnC [K02041; EC 7.3.2.2]
* glnQ (PMK1_a00054): Glutamine transport ATP-binding protein GlnQ [K02041; EC 7.3.2.2]
* argT (PMK1_00197): Lysine-arginine-ornithine-binding periplasmic protein precursor [K10013]
* hisJ_2 (PMK1_02853): Histidine-binding periplasmic protein precursor [K10013]
* hisM (PMK1_00194): Histidine transport system permease protein HisM [K10015]
* hisQ_1 (PMK1_00195): Histidine transport system permease protein HisQ [K10016]
* hisP (PMK1_00193): Histidine transport ATP-binding protein HisP [K10017; EC 7.4.2.1]
* hisJ_1 (PMK1_00196): Histidine-binding periplasmic protein precursor [K10014]
* glnH_2 (PMK1_03173): Glutamine-binding periplasmic protein precursor [K10036]
* glnP_3 (PMK1_03172): Glutamine transport system permease protein GlnP [K10037]
* glnQ_3 (PMK1_03171): Glutamine transport ATP-binding protein GlnQ [K10038; EC 7.4.2.1]
* artJ_1 (PMK1_02030): ABC transporter arginine-binding protein 1 precursor [K09996]
* artJ_2 (PMK1_03229): ABC transporter arginine-binding protein 1 precursor [K09996]
* artI (PMK1_03232): Putative ABC transporter arginine-binding protein 2 precursor [K09997]
* artM_1 (PMK1_03230): Arginine ABC transporter permease protein ArtM [K09998]
* artQ_1 (PMK1_03231): Arginine ABC transporter permease protein ArtQ [K09999]
* artP (PMK1_03233): Arginine transport ATP-binding protein ArtP [K10000; EC 7.4.2.1]
* gltI (PMK1_03015): Glutamate/aspartate periplasmic-binding protein precursor [K10001]
* gltK_1 (PMK1_03013): Glutamate/aspartate transport system permease protein GltK [K10002]
* gltK_2 (PMK1_03014): Glutamate/aspartate transport system permease protein GltK [K10003]
* glnQ_2 (PMK1_03012): Glutamine transport ATP-binding protein GlnQ [K10004; EC 7.4.2.1]
* fliY_7 (PMK1_04780): Sulfate starvation-induced protein 7 [K02424]
* yecS_4 (PMK1_04778): Inner membrane amino-acid ABC transporter permease protein YecS [K10009]
* artM_2 (PMK1_04777): Arginine transport ATP-binding protein ArtM [K10010; EC 7.4.2.1]
* livK (PMK1_01323): Leucine-specific-binding protein precursor [K01999]
* livJ_1 (PMK1_01325): Leu/Ile/Val-binding protein precursor [K01999]
* braC (PMK1_02631): Leucine-, isoleucine-, valine-, threonine-, and alanine-binding protein precursor [K01999]
* livJ_2 (PMK1_04652): Leu/Ile/Val/Thr-binding protein precursor [K01999]
* livH_1 (PMK1_01322): LIV-I protein H [K01997]
* livH_3 (PMK1_02630): LIV-I protein H [K01997]
* livH_6 (PMK1_04651): LIV-I protein H [K01997]
* PMK1_01321: leucine/isoleucine/valine transporter permease subunit [K01998]
* livH_2 (PMK1_02629): LIV-I protein H [K01998]
* livH_5 (PMK1_04650): LIV-I protein H [K01998]
* lptB_2 (PMK1_01320): Lipopolysaccharide export system ATP-binding protein LptB [K01995]
* lptB_3 (PMK1_02628): Lipopolysaccharide export system ATP-binding protein LptB [K01995]
* glnQ_7 (PMK1_04649): Glutamine transport ATP-binding protein GlnQ [K01995]
* livF_1 (PMK1_01319): LIV-I protein F [K01996]
* livF_2 (PMK1_02627): LIV-I protein F [K01996]
* livF_6 (PMK1_04648): LIV-I protein F [K01996]
* metQ_1 (PMK1_00625): D-methionine-binding lipoprotein MetQ precursor [K02073]
* nlpA (PMK1_01535): Lipoprotein 28 precursor [K02073]
* metQ_2 (PMK1_02519): D-methionine-binding lipoprotein MetQ precursor [K02073]
* metQ_3 (PMK1_03756): 28 kDa outer membrane protein [K02073]
* metQ_4 (PMK1_03984): D-methionine-binding lipoprotein MetQ precursor [K02073]
* metQ_5 (PMK1_04535): D-methionine-binding lipoprotein MetQ precursor [K02073]
* metI_1 (PMK1_00626): D-methionine transport system permease protein MetI [K02072]
* metI_2 (PMK1_02520): D-methionine transport system permease protein MetI [K02072]
* metI_3 (PMK1_03758): D-methionine transport system permease protein MetI [K02072]
* metI_4 (PMK1_03982): D-methionine transport system permease protein MetI [K02072]
* metN_1 (PMK1_00627): Methionine import ATP-binding protein MetN [K02071]
* metN_2 (PMK1_02521): Methionine import ATP-binding protein MetN [K02071]
* metN_3 (PMK1_03757): Methionine import ATP-binding protein MetN [K02071]
* metN2 (PMK1_03983): Methionine import ATP-binding protein MetN 2 [K02071]
* amiC_2 (PMK1_03940): Aliphatic amidase expression-regulating protein [K11959]
* livH_4 (PMK1_03941): LIV-I protein H [K11960]
* PMK1_03942: leucine/isoleucine/valine transporter permease subunit [K11961]
* livF_4 (PMK1_03943): LIV-I protein F [K11962]
* livF_3 (PMK1_03135): LIV-I protein F [K11963]
* livF_5 (PMK1_03944): LIV-I protein F [K11963]
* oppA_1 (PMK1_03333): Periplasmic oligopeptide-binding protein precursor [K15580]
* mppA (PMK1_03697): Periplasmic murein peptide-binding protein precursor [K15580]
* oppA_2 (PMK1_04564): Periplasmic oligopeptide-binding protein precursor [K15580]
* oppB (PMK1_04563): Oligopeptide transport system permease protein OppB [K15581]
* oppC (PMK1_04562): Oligopeptide transport system permease protein OppC [K15582]
* oppD_3 (PMK1_04561): Stage 0 sporulation protein KD [K15583]
* oppF_3 (PMK1_04560): Stage 0 sporulation protein KE [K10823]
* dppA_1 (PMK1_01402): Dipeptide-binding protein [K12368]
* dppA_3 (PMK1_04259): Dipeptide-binding protein [K12368]
* dppB_1 (PMK1_01401): Dipeptide transport system permease protein DppB [K12369]
* dppC (PMK1_01400): Dipeptide transport system permease protein DppC [K12370]
* oppD_1 (PMK1_01399): Stage 0 sporulation protein KD [K12371]
* oppF_1 (PMK1_01398): Stage 0 sporulation protein KE [K12372]
* dppA_2 (PMK1_03677): Dipeptide-binding protein [K19226]
* sapB (PMK1_03676): Peptide transport system permease protein SapB [K19227]
* sapC (PMK1_03675): Peptide transport system permease protein SapC [K19228]
* ddpD_1 (PMK1_03674): putative D,D-dipeptide transport ATP-binding protein DdpD [K19229]
* gsiA_3 (PMK1_03673): Glutathione import ATP-binding protein GsiA [K19230]
* nikA (PMK1_01352): Nickel-binding periplasmic protein precursor [K15584]
* nikB (PMK1_01353): Nickel transport system permease protein NikB [K15585]
* nikC (PMK1_01354): Nickel transport system permease protein NikC [K15586]
* nikD (PMK1_01355): Nickel import ATP-binding protein NikD [K15587; EC 7.2.2.11]
* nikE (PMK1_01356): Nickel import ATP-binding protein NikE [K10824; EC 7.2.2.11]
* gsiB_1 (PMK1_03197): Glutathione-binding protein GsiB precursor [K13889]
* gsiC_1 (PMK1_03198): Glutathione transport system permease protein GsiC [K13890]
* gsiD_1 (PMK1_03199): Glutathione transport system permease protein GsiD [K13891]
* gsiA_2 (PMK1_03196): Glutathione import ATP-binding protein GsiA [K13892]
* appA_1 (PMK1_00098): Oligopeptide-binding protein AppA precursor [K13893]

The pathway described above: ABC transporters - Klebsiella pneumoniae PMK1
KEGG pathway kpx02010
Class: Environmental Information Processing > Membrane transport
